LPL_RA7 (Devlin-Moyer/macaw), a genome-scale metabolic model of Lactiplantibacillus plantarum WCFS1: subsystems with one or two reactions (part 1 of 4)

- L-serine => 2-aminoprop-2-enoate + H+ + H2O in the system. L-serine dehydratase;L-serine deaminase;L-serine ammonia-lyase, encoded by lp_0506.
- L-serine + H4PteGlun <=> glycine + (-)CH2H4folate + H2O in the system. 5,10-methylenetetrahydrofolate:glycine hydroxymethyltransferase;serine hydroxymethyltransferase (EC 2.1.2.1), encoded by lp_2375.
Subsystem: glycine betaine degradation I

- L-serine => 2-aminoprop-2-enoate + H+ + H2O in the system. L-serine dehydratase;L-serine deaminase;L-serine ammonia-lyase, encoded by lp_0506.
Subsystem: L-serine degradation

- 4 isopentenyl diphosphate + (2E,6E)-farnesyl diphosphate => all-trans-heptaprenyl diphosphate + 4 diphosphate in the system. heptaprenyl diphosphate synthase (EC 2.5.1.30), encoded by lp_1066.
Subsystem: heptaprenyl diphosphate biosynthesis

- ATP + riboflavin => ADP + FMN + H+ in the system. riboflavin kinase (EC 2.7.1.26), encoded by lp_0850 or lp_2031.
Subsystem: roseoflavin biosynthesis

- ATP + riboflavin => ADP + FMN + H+ in the system. riboflavin kinase (EC 2.7.1.26), encoded by lp_0850 or lp_2031.
- ATP + FMN + H+ => FAD + diphosphate in the system. FAD synthetase;FMN adenylyltransferase (EC 2.7.7.2), encoded by lp_0850 or lp_2031.
Subsystem: flavin biosynthesis IV (mammalian)

- ATP + riboflavin => ADP + FMN + H+ in the system. riboflavin kinase (EC 2.7.1.26), encoded by lp_0850 or lp_2031.
Subsystem: 5,6-dimethylbenzimidazole biosynthesis I (aerobic)

- phytenal + NAD+ + H2O => phytenate + NADH + 2 H+ in the system. phytenal dehydrogenase (EC 1.2.1.3), encoded by lp_0047. PMID 15866875.
Subsystem: phytol degradation

- alpha,alpha-trehalose 6-phosphate + H2O => D-glucose-6-phosphate + D-Glucose in the system. trehalose-6-phosphate hydrolase (EC 3.2.1.93), encoded by lp_0174 or lp_0189 or lp_0193 or lp_0263 or lp_3220 or lp_3627 or lp_3641.
- ATP + D-Glucose => ADP + D-glucose-6-phosphate + H+ in the system. alpha-D-glucopyranose 6-kinase;ATP:D-glucose 6-phosphotransferase;glucokinase;hexokinase (EC 2.7.1.1, 2.7.1.2), encoded by lp_1573.
Subsystem: trehalose degradation I (low osmolarity)

- UDP-N-acetyl-alpha-D-glucosamine <=> UDP-N-acetyl-alpha-D-galactosamine in the system. UDP-N-acetylglucosamine 4'-epimerase;UDP-N-acetyl-glucosamine 4-epimerase;UDP-N-acetylglucosamine C4-epimerase;UDP-N-acetylglucosamine 4-epimerase (EC 5.1.3.7), encoded by lp_1200 or lp_2105.
- UDP-N-acetyl-alpha-D-galactosamine + di-trans,octa-cis-undecaprenyl phosphate => N-acetyl-alpha-D-galactosaminyldiphospho-ditrans,octacis-undecaprenol + UMP in the system. undecaprenyl-phosphate N-acetylgalactosaminyl 1-phosphate transferase;UDP-N-acetylgalactosamine-undecaprenyl-phosphate N-acetylgalactosaminephosphotransferase (EC 2.7.8.40), encoded by lp_1201 or lp_2104.
Subsystem: teichuronic acid biosynthesis (B. subtilis 168)

- LACT + H2O => beta-D-galactose + D-Glucose in the system. lactose beta-galactosidase;lactase;lactose galactohydrolase (EC 3.2.1.108, 3.2.1.23), encoded by lp_3483.
Subsystem: lactose degradation III

- dihydroxyacetone + phosphoenolpyruvate => glycerone phosphate + pyruvate in the system. dihydroxyacetone kinase (EC 2.7.1.121), encoded by lp_0166 or lp_0168 or lp_0169.
Subsystem: glycerol degradation V

- (2E,6E)-farnesol + NADP+ <=> (2E,6E)-farnesal + NADPH + H+ in the system. farnesol dehydrogenase (EC 1.1.1.216), encoded by lp_2089.
- (2E,6E)-farnesal + NAD+ + H2O => (2E,6E)-farnesoate + NADH + 2 H+ in the system. farnesal dehydrogenase;farnesal aldehyde (EC 1.2.1.94), encoded by lp_0047. PMID 11598232.
Subsystem: juvenile hormone III biosynthesis II

- (2E,6E)-farnesol + NADP+ <=> (2E,6E)-farnesal + NADPH + H+ in the system. farnesol dehydrogenase (EC 1.1.1.216), encoded by lp_2089.
Subsystem: farnesylcysteine salvage pathway

- L-threonylcarbamoyladenylate + 16S -rRNA adenine => AMP + N6-L-threonylcarbamoyladenine37-tRNAs in the system. N6-L-threonylcarbamoyladenine synthase (EC 2.3.1.234), encoded by lp_0721.
Subsystem: N6-L-threonylcarbamoyladenosine37-modified tRNA biosynthesis

- N-Acetyl-D-glucosamine 6-phosphate + H2O => acetate + D-Glucosamine phosphate in the system. N-acetylglucosamine-6-phosphate deacetylase (EC 3.5.1.25), encoded by lp_0562.
- alpha-D-glucosamine 6-phosphate + H2O <=> ammonium + beta-D-fructofuranose 6-phosphate in the system. glucosamine-6-phosphate deaminase;glucosamine 6-phosphate isomerase (EC 3.5.99.6), encoded by lp_0226.
Subsystem: chitin derivatives degradation

- N-Acetyl-D-glucosamine 6-phosphate + H2O => acetate + D-Glucosamine phosphate in the system. N-acetylglucosamine-6-phosphate deacetylase (EC 3.5.1.25), encoded by lp_0562.
- alpha-D-glucosamine 6-phosphate + H2O <=> ammonium + beta-D-fructofuranose 6-phosphate in the system. glucosamine-6-phosphate deaminase;glucosamine 6-phosphate isomerase (EC 3.5.99.6), encoded by lp_0226.
Subsystem: N-acetylglucosamine degradation I

- 2-hydroxy-1,4-benzoquinone + NADH + 2 H+ => hydroxyquinol + NAD+ in the system. 2-hydroxy-1,4-benzoquinone reductase;hydroxybenzoquinone reductase (EC 1.6.5.7), encoded by lp_0244.
Subsystem: 4-nitrophenol degradation II

- 2-hydroxy-1,4-benzoquinone + NADH + 2 H+ => hydroxyquinol + NAD+ in the system. 2-hydroxy-1,4-benzoquinone reductase;hydroxybenzoquinone reductase (EC 1.6.5.7), encoded by lp_0244.
Subsystem: 2,4,5-trichlorophenoxyacetate degradation

- indole acetaldehyde + NAD+ + H2O => indole-3-acetate + NADH + 2 H+ in the system. indole acetaldehyde dehydrogenase (EC 1.2.1.3), encoded by lp_0047.
Subsystem: L-tryptophan degradation X (mammalian, via tryptamine)

- chanoclavine-I aldehyde + NADPH + H+ => dihydrochanoclavine-I aldehyde + NADP+ in the system. chanoclavine-I aldehyde dehydrogenase (EC 1.3.1.100), encoded by lp_1350. PMID 20526482.
Subsystem: fumigaclavine biosynthesis

- N-acetyl-alpha-D-glucosamine 1-phosphate + H+ + UTP => diphosphate + UDP-N-acetyl-alpha-D-glucosamine in the system. UDP-N-acetylglucosamine pyrophosphorylase;N-acetylglucosamine-1-phosphate uridyltransferase;N-acetylglucosamine-1-phosphate uridylyltransferase (EC 2.7.7.23), encoded by lp_0467.
- beta-D-fructofuranose 6-phosphate + L-glutamine <=> D-Glucosamine phosphate + L-glutamate in the system. L-glutaminemdashD-fructose-6-phosphate aminotransferase;glutamine:fructose-6-phosphate amidotransferase;D-glucosamine-6-phosphate synthase;glucosamine:fructose-6-phosphate aminotransferase;glucosamine-fructose-6-phosphate aminotransferase (EC 2.6.1.16), encoded by lp_0822.
Subsystem: UDP-N-acetyl-D-glucosamine biosynthesis II

- D-galactitol + Hpr-pi-phospho-L-histidines => galactitol 1-phosphate + -His- in the system. transport of D-galactitol (EC 2.7.1.200), encoded by lp_3546 or lp_3601.
- ATP + D-tagatofuranose 6-phosphate => ADP + H+ + D-tagatofuranose 1,6-bisphosphate in the system. D-tagatose-6-phosphate kinase;6-phosphotagatose kinase (EC 2.7.1.144), encoded by lp_1898.
Subsystem: galactitol degradation

- L-aspartate => ammonium + fumarate in the system. aspartate ammonia-lyase (EC 4.3.1.1), encoded by lp_2830.
- 2-oxoglutarate + L-aspartate <=> L-glutamate + oxaloacetate in the system. aspartate transaminase;aspartate aminotransferase (EC 2.6.1.1), encoded by lp_1739.
Subsystem: L-glutamate degradation II

- N5-methyltetrahydropteroyl tri-L-glutamate + L-homocysteine <=> tetrahydropteroyl tri-L-glutamate + L-methionine in the system. methionine synthase;cobalamin-independent methionine synthase;5-methyltetrahydropteroyltriglutamate:homocysteine S-methyltransferase;homocysteine methyltransferase;cobalamin-independent homocysteine transmethylase (EC 2.1.1.14), encoded by lp_1375.
Subsystem: L-methionine biosynthesis III

- N5-methyltetrahydropteroyl tri-L-glutamate + L-homocysteine <=> tetrahydropteroyl tri-L-glutamate + L-methionine in the system. methionine synthase;cobalamin-independent methionine synthase;5-methyltetrahydropteroyltriglutamate:homocysteine S-methyltransferase;homocysteine methyltransferase;cobalamin-independent homocysteine transmethylase (EC 2.1.1.14), encoded by lp_1375.
- ATP + L-methionine + H2O => diphosphate + phosphate + S-adenosyl-L-methionine in the system. methionine adenosyltransferase;S-adenosylmethionine synthetase (EC 2.5.1.6), encoded by lp_1301.
Subsystem: S-adenosyl-L-methionine cycle II

- L-Arabinose <=> L-ribulose in the system. L-arabinose isomerase (EC 5.3.1.4), encoded by lp_3554.
- L-ribulose 5-phosphate <=> D-xylulose 5-phosphate in the system. L-ribulose-5-phosphate 4-epimerase (EC 5.1.3.4), encoded by lp_3555.
Subsystem: L-arabinose degradation I

- DEOXY-RIBOSE-5P <=> acetaldehyde + D-glyceraldehyde 3-phosphate in the system. deoxyribose-phosphate aldolase (EC 4.1.2.4), encoded by lp_0497.
- acetaldehyde + CoA + NAD+ <=> acetyl-CoA + NADH + H+ in the system. acetaldehyde dehydrogenase;acetaldehyde dehydrogenase (acetylating);acylating aldehyde dehydrogenase;acetaldehyde dehydrogenase (acylating) (EC 1.2.1.10), encoded by lp_3662.
Subsystem: 2'-deoxy-alpha-D-ribose 1-phosphate degradation

- trans-zeatin riboside monophosphate + H2O => ribose-5-phosphate + trans-zeatin in the system. trans-zeatin riboside monophosphate phosphoribohydrolase, encoded by lp_0691. PMID 17287810.
- N6-(Delta2-isopentenyl)-adenosine 5'-monophosphate + H2O => ribose-5-phosphate + N6-dimethylallyladenine in the system. N6-(Delta2-isopentenyl)-adenosine 5'-monophosphate phosphoribohydrolase, encoded by lp_0691. PMID 17287810.
Subsystem: trans-zeatin biosynthesis

- 2-alpha-D-Glucosyl-D-glucose + phosphate <=> beta-D-glucopyranose 1-phosphate + D-Glucose in the system. kojibiose phosphorylase (EC 2.4.1.230), encoded by lp_3530.
- beta-D-glucopyranose 1-phosphate <=> beta-D-glucose 6-phosphate in the system. beta-phosphoglucomutase (EC 5.4.2.6), encoded by lp_0027 or lp_0066.
Subsystem: kojibiose degradation

- 5 isopentenyl diphosphate + geranylgeranyl diphosphate => 5 diphosphate + all-trans-nonaprenyl diphosphate in the system. geranylgeranyl-diphosphate all-trans-nonaprenyl diphosphate synthase (EC 2.5.1.85), encoded by lp_1134.
Subsystem: nonaprenyl diphosphate biosynthesis II

- ATP + 1,2-Diacyl-sn-glycerol => ADP + 1-acyl-2-hexadecenoyl-sn-glycero-3-phosphate + H+ in the system. diacylglycerol kinase (EC 2.7.1.107), encoded by lp_1150.
Subsystem: phosphatidate metabolism, as a signaling molecule

- (7,8-dihydropterin-6-yl)methyl diphosphate + 4-aminobenzoate => 7,8-dihydropteroate + diphosphate in the system. dihydropteroate synthase;(2-amino-4-hydroxy-7,8-dihydropteridin-6-yl)methyl-diphosphate:4-aminobenzoate 2-amino-4-hydroxydihydropteridine-6-methenyltransferase (EC 2.5.1.15), encoded by lp_3294.
- DIHYDROFOLATE-GLU-N + NADPH + H+ => NADP+ + H4PteGlun in the system. dihydrofolate reductase (EC 1.5.1.3), encoded by lp_1869.
Subsystem: tetrahydrofolate biosynthesis

- H2O + xanthosine => D-Ribose + xanthine in the system. xanthosine nucleosidase (EC 3.2.2.1), encoded by lp_0363 or lp_2825.
Subsystem: guanosine nucleotides degradation I

- UDP-alpha-D-glucose + 1,2-Diacyl-sn-glycerol => 1,2-Diacyl-3-O-(alpha-D-glucopyranosyl)-sn-glycerol + H+ + UDP in the system. alpha-monoglucosyldiacylglycerol synthase;1,2-diacylglycerol 3-alpha-glucosyltransferase (EC 2.4.1.337), encoded by lp_1275.
Subsystem: alpha-diglucosyldiacylglycerol biosynthesis

- D-alanyl-D-alanine + H2O => 2 D-alanine in the system. D-alanyl-D-alanine dipeptidase;D,D-dipeptidase;D-Ala-D-Ala dipeptidase (EC 3.4.13.22), encoded by lp_0769.
Subsystem: vancomycin resistance II

- D-alanyl-D-alanine + H2O => 2 D-alanine in the system. D-alanyl-D-alanine dipeptidase;D,D-dipeptidase;D-Ala-D-Ala dipeptidase (EC 3.4.13.22), encoded by lp_0769.
- NADH + H+ + pyruvate => (R)-lactate + NAD+ in the system. D-lactate dehydrogenase (EC 1.1.1.28), encoded by lp_0874 or lp_2057.
Subsystem: vancomycin resistance I

- ferroheme b + 2 H+ <=> Fe2+ + protoporphyrin IX in the system. ferrochelatase;protoporphyrin ferrochelatase;deferrochelatase (EC 4.99.1.1), encoded by lp_1296 or lp_3430.
Subsystem: superpathway of heme b biosynthesis from uroporphyrinogen-III

- ferroheme b + 2 H+ <=> Fe2+ + protoporphyrin IX in the system. ferrochelatase;protoporphyrin ferrochelatase;deferrochelatase (EC 4.99.1.1), encoded by lp_1296 or lp_3430.
Subsystem: heme b biosynthesis II (anaerobic)

- ferroheme b + 2 H+ <=> Fe2+ + protoporphyrin IX in the system. ferrochelatase;protoporphyrin ferrochelatase;deferrochelatase (EC 4.99.1.1), encoded by lp_1296 or lp_3430.
Subsystem: heme b biosynthesis I (aerobic)

- preQ1 + 16S rRNA guanine => guanine + a 7-aminomethyl-7-deazaguanine at position 34 of a tRNA containing GUN anticodon in the system. tRNA-guanine transglycosylase (EC 2.4.2.29), encoded by lp_2282.
- S-adenosyl-L-methionine + a 7-aminomethyl-7-deazaguanine at position 34 of a tRNA containing GUN anticodon => adenine + L-methionine + H+ + a tRNA epoxyqueuosine in the system. tRNA preQ134 S-adenosylmethionine ribosyltransferase-isomerase (EC 2.4.99.17), encoded by lp_2285.
Subsystem: queuosine biosynthesis

- CPD-6262 + H2O => glycine + S-Substituted-L-Cysteines in the system. [Cys-Gly]-S-conjugate dipeptidase (EC 3.4.11.2), encoded by lp_0937.
- S-Substituted-L-Cysteines + H2O => ammonium + pyruvate + Thiols in the system. cysteine-S-conjugate C-S lyase;cysteine conjugate beta-lyase;kynurenine--oxoglutarate transaminase;L-cysteine-S-conjugate thiol-lyase (deaminating pyruvate-forming) (EC 4.4.1.13), encoded by lp_2751 or lp_2888.
Subsystem: glutathione-mediated detoxification II

- CPD-6262 + H2O => glycine + S-Substituted-L-Cysteines in the system. [Cys-Gly]-S-conjugate dipeptidase (EC 3.4.11.2), encoded by lp_0937.
- S-Substituted-L-Cysteines + H2O => ammonium + pyruvate + Thiols in the system. cysteine-S-conjugate C-S lyase;cysteine conjugate beta-lyase;kynurenine--oxoglutarate transaminase;L-cysteine-S-conjugate thiol-lyase (deaminating pyruvate-forming) (EC 4.4.1.13), encoded by lp_2751 or lp_2888.
Subsystem: glutathione-mediated detoxification I

- L-alanine <=> D-alanine in the system. alanine racemase (EC 5.1.1.1), encoded by lp_0523.
Subsystem: L-alanine biosynthesis I

- L-alanine <=> D-alanine in the system. alanine racemase (EC 5.1.1.1), encoded by lp_0523.
Subsystem: L-alanine degradation I

- L-homocysteine + L-serine <=> L-cystathionine + H2O in the system. cystathionine beta-synthase (EC 4.2.1.22), encoded by lp_0256.
Subsystem: L-cysteine biosynthesis III (from L-homocysteine)

- ATP + H2O => ADP + H+ + phosphate in the system. glucosyl-oleandomycin-exporting ATPase, encoded by lp_0215 or lp_0723 or lp_1871 or lp_2525 or lp_2912.
Subsystem: oleandomycin activation/inactivation

- alpha-D-glucopyranose <=> beta-D-glucopyranose in the system. aldose 1-epimerase (EC 5.1.3.3), encoded by lp_0826.
Subsystem: trehalose degradation VI (periplasmic)

- ATP + cytidine => ADP + CMP + H+ in the system. cytidine kinase (EC 2.7.1.213), encoded by lp_1562.
Subsystem: nucleoside and nucleotide degradation (archaea)

- ATP + cytidine => ADP + CMP + H+ in the system. cytidine kinase (EC 2.7.1.213), encoded by lp_1562.
- ATP + uridine => ADP + H+ + UMP in the system. uridine kinase (EC 2.7.1.48), encoded by lp_1562.
Subsystem: pyrimidine ribonucleosides salvage I

- adenine + 5-phospho-alpha-D-ribose 1-diphosphate => AMP + diphosphate in the system. adenine phosphoribosyltransferase (EC 2.4.2.7), encoded by lp_2086.
Subsystem: glyphosate degradation III

- adenine + 5-phospho-alpha-D-ribose 1-diphosphate => AMP + diphosphate in the system. adenine phosphoribosyltransferase (EC 2.4.2.7), encoded by lp_2086.
Subsystem: aminomethylphosphonate degradation

- adenine + 5-phospho-alpha-D-ribose 1-diphosphate => AMP + diphosphate in the system. adenine phosphoribosyltransferase (EC 2.4.2.7), encoded by lp_2086.
Subsystem: adenine and adenosine salvage I

- adenosine + H2O => adenine + D-Ribose in the system. adenosine nucleosidase (EC 3.2.2.7), encoded by lp_0363 or lp_2825.
- adenine + 5-phospho-alpha-D-ribose 1-diphosphate => AMP + diphosphate in the system. adenine phosphoribosyltransferase (EC 2.4.2.7), encoded by lp_2086.
Subsystem: adenine and adenosine salvage II

- (S)-malate + NADP+ => CO2 + NADPH + pyruvate in the system. malate dehydrogenase (oxaloacetate-decarboxylating) (NADP+) (EC 1.1.1.40), encoded by lp_1105.
- 2-oxoglutarate + L-aspartate <=> L-glutamate + oxaloacetate in the system. aspartate transaminase;aspartate aminotransferase (EC 2.6.1.1), encoded by lp_1739.
Subsystem: C4 photosynthetic carbon assimilation cycle, PEPCK type

- (S)-malate + NADP+ => CO2 + NADPH + pyruvate in the system. malate dehydrogenase (oxaloacetate-decarboxylating) (NADP+) (EC 1.1.1.40), encoded by lp_1105.
Subsystem: C4 photosynthetic carbon assimilation cycle, NADP-ME type

- UDP-N-acetyl-alpha-D-glucosamine <=> UDP-N-acetyl-alpha-D-mannosamine in the system. UDP-N-acetyl glucosamine 2-epimerase;UDP-N-acetylglucosamine 2-epimerase (EC 5.1.3.14), encoded by lp_1173.
Subsystem: UDP-N-acetyl-alpha-D-mannosaminouronate biosynthesis

- 2-amino-2-deoxy-D-gluconate 6-phosphate => 2-dehydro-3-deoxy-D-gluconate 6-phosphate + ammonium in the system. D-glucosaminate 6-phosphate ammonia-lyase (EC 4.3.1.29), encoded by lp_0251. PMID 23836865.
- 2-dehydro-3-deoxy-D-gluconate 6-phosphate => D-glyceraldehyde 3-phosphate + pyruvate in the system. 2-dehydro-3-deoxy-phosphogluconate aldolase;2-dehydro-3-deoxy-D-gluconate-6-phosphate D-glyceraldehyde-3-phosphate-lyase (pyruvate-forming);2-dehydro-3-deoxy-D-gluconate-6-phosphate aldolase;2-keto-3-deoxygluconate 6-phosphate aldolase (EC 4.1.2.55, 4.1.2.14), encoded by lp_0252.
Subsystem: D-glucosaminate degradation

- 5-phospho-alpha-D-ribose 1-diphosphate + uracil => diphosphate + UMP in the system. uracil phosphoribosyltransferase (EC 2.4.2.9), encoded by lp_2374.
Subsystem: pyrimidine nucleobases salvage I

- UDP-alpha-D-galactose <=> UDP-alpha-D-galactofuranose in the system. UDP-galactopyranose mutase (EC 5.4.99.9), encoded by lp_1176 or lp_1219.
Subsystem: UDP-alpha-D-galactofuranose biosynthesis

- UDP-alpha-D-glucose <=> UDP-alpha-D-galactose in the system. UDP-glucose 4-epimerase;UDP-glucose-4-epimerase;UDP-galactose 4-epimerase;UDP-D-glucose/UDP-D-galactose 4-epimerase (EC 5.1.3.2), encoded by lp_0709 or lp_3481.
- UDP-alpha-D-galactose <=> UDP-alpha-D-galactofuranose in the system. UDP-galactopyranose mutase (EC 5.4.99.9), encoded by lp_1176 or lp_1219.
Subsystem: superpathway of UDP-glucose-derived O-antigen building blocks biosynthesis

- UDP-alpha-D-glucose <=> UDP-alpha-D-galactose in the system. UDP-glucose 4-epimerase;UDP-glucose-4-epimerase;UDP-galactose 4-epimerase;UDP-D-glucose/UDP-D-galactose 4-epimerase (EC 5.1.3.2), encoded by lp_0709 or lp_3481.
- UDP-alpha-D-galactose <=> UDP-alpha-D-galactofuranose in the system. UDP-galactopyranose mutase (EC 5.4.99.9), encoded by lp_1176 or lp_1219.
Subsystem: mycolyl-arabinogalactan-peptidoglycan complex biosynthesis

- UDP-alpha-D-galactose <=> UDP-alpha-D-galactofuranose in the system. UDP-galactopyranose mutase (EC 5.4.99.9), encoded by lp_1176 or lp_1219.
Subsystem: O-antigen building blocks biosynthesis (E. coli)

- 3-methoxy-4-hydroxyphenylglycolaldehyde + NAD+ + H2O => NADH + 2 H+ + vanillyl mandelate in the system. 3-methoxy-4-hydroxyphenylglycolaldehyde dehydrogenase (EC 1.2.1.3), encoded by lp_0047.
- 3,4-dihydroxyphenylglycolaldehyde + NAD+ + H2O => 3,4-dihydroxymandelate + NADH + 2 H+ in the system. 3,4-dihydroxyphenylglycolaldehyde dehydrogenase (EC 1.2.1.3), encoded by lp_0047.
Subsystem: noradrenaline and adrenaline degradation

- Lactose-6-phosphate + H2O => 6-Phospho-D-galactose + D-Glucose in the system. phospho-beta-galactosidase (EC 3.2.1.85), encoded by lp_3629.
- ATP + D-tagatofuranose 6-phosphate => ADP + H+ + D-tagatofuranose 1,6-bisphosphate in the system. D-tagatose-6-phosphate kinase;6-phosphotagatose kinase (EC 2.7.1.144), encoded by lp_1898.
Subsystem: lactose and galactose degradation I

- acetyl-CoA + phosphate <=> acetyl phosphate + CoA in the system. phosphotransacetylase;phosphate acetyltransferase (EC 2.3.1.8), encoded by lp_0807.
- acetate + ATP <=> acetyl phosphate + ADP in the system. acetate kinase (EC 2.7.2.1), encoded by lp_0210 or lp_0310 or lp_2242.
Subsystem: methanogenesis from acetate

- acetyl-CoA + phosphate <=> acetyl phosphate + CoA in the system. phosphotransacetylase;phosphate acetyltransferase (EC 2.3.1.8), encoded by lp_0807.
Subsystem: sulfolactate degradation II

- acetyl-CoA + phosphate <=> acetyl phosphate + CoA in the system. phosphotransacetylase;phosphate acetyltransferase (EC 2.3.1.8), encoded by lp_0807.
Subsystem: sulfoacetaldehyde degradation I

- acetyl-CoA + phosphate <=> acetyl phosphate + CoA in the system. phosphotransacetylase;phosphate acetyltransferase (EC 2.3.1.8), encoded by lp_0807.
- acetate + ATP <=> acetyl phosphate + ADP in the system. acetate kinase (EC 2.7.2.1), encoded by lp_0210 or lp_0310 or lp_2242.
Subsystem: pyruvate fermentation to acetate IV

- acetyl-CoA + phosphate <=> acetyl phosphate + CoA in the system. phosphotransacetylase;phosphate acetyltransferase (EC 2.3.1.8), encoded by lp_0807.
- acetate + ATP <=> acetyl phosphate + ADP in the system. acetate kinase (EC 2.7.2.1), encoded by lp_0210 or lp_0310 or lp_2242.
Subsystem: acetate formation from acetyl-CoA I

- acetyl-CoA + phosphate <=> acetyl phosphate + CoA in the system. phosphotransacetylase;phosphate acetyltransferase (EC 2.3.1.8), encoded by lp_0807.
- acetate + ATP <=> acetyl phosphate + ADP in the system. acetate kinase (EC 2.7.2.1), encoded by lp_0210 or lp_0310 or lp_2242.
Subsystem: pyruvate fermentation to acetate II

- 2 acetyl-CoA <=> acetoacetyl-CoA + CoA in the system. acetyl-CoA acetyltransferase;acetyl-CoA C-acetyltransferase;acetoacetyl-CoA beta-ketothiolase;acetoacetyl-CoA thiolase (EC 2.3.1.9), encoded by lp_0447.
Subsystem: crotonate fermentation (to acetate and cyclohexane carboxylate)

- 2 acetyl-CoA <=> acetoacetyl-CoA + CoA in the system. acetyl-CoA acetyltransferase;acetyl-CoA C-acetyltransferase;acetoacetyl-CoA beta-ketothiolase;acetoacetyl-CoA thiolase (EC 2.3.1.9), encoded by lp_0447.
Subsystem: methyl tert-butyl ether degradation

- 2 acetyl-CoA <=> acetoacetyl-CoA + CoA in the system. acetyl-CoA acetyltransferase;acetyl-CoA C-acetyltransferase;acetoacetyl-CoA beta-ketothiolase;acetoacetyl-CoA thiolase (EC 2.3.1.9), encoded by lp_0447.
Subsystem: 2-methylpropene degradation

- 2 acetyl-CoA <=> acetoacetyl-CoA + CoA in the system. acetyl-CoA acetyltransferase;acetyl-CoA C-acetyltransferase;acetoacetyl-CoA beta-ketothiolase;acetoacetyl-CoA thiolase (EC 2.3.1.9), encoded by lp_0447.
- NAD+ + (R)-2-hydroxyglutarate <=> 2-oxoglutarate + NADH + H+ in the system. 2-oxoglutarate reductase;2-oxoglutarate reductase ((R)-2-hydroxyglutarate-forming) (EC 1.1.1.399), encoded by lp_0203.
Subsystem: L-glutamate degradation V (via hydroxyglutarate)

- 2 acetyl-CoA <=> acetoacetyl-CoA + CoA in the system. acetyl-CoA acetyltransferase;acetyl-CoA C-acetyltransferase;acetoacetyl-CoA beta-ketothiolase;acetoacetyl-CoA thiolase (EC 2.3.1.9), encoded by lp_0447.
Subsystem: ethylmalonyl-CoA pathway

- 2 acetyl-CoA <=> acetoacetyl-CoA + CoA in the system. acetyl-CoA acetyltransferase;acetyl-CoA C-acetyltransferase;acetoacetyl-CoA beta-ketothiolase;acetoacetyl-CoA thiolase (EC 2.3.1.9), encoded by lp_0447.
Subsystem: glutaryl-CoA degradation

- 2 acetyl-CoA <=> acetoacetyl-CoA + CoA in the system. acetyl-CoA acetyltransferase;acetyl-CoA C-acetyltransferase;acetoacetyl-CoA beta-ketothiolase;acetoacetyl-CoA thiolase (EC 2.3.1.9), encoded by lp_0447.
Subsystem: (R)- and (S)-3-hydroxybutanoate biosynthesis (engineered)

- 2 acetyl-CoA <=> acetoacetyl-CoA + CoA in the system. acetyl-CoA acetyltransferase;acetyl-CoA C-acetyltransferase;acetoacetyl-CoA beta-ketothiolase;acetoacetyl-CoA thiolase (EC 2.3.1.9), encoded by lp_0447.
Subsystem: isopropanol biosynthesis (engineered)

- 2 acetyl-CoA <=> acetoacetyl-CoA + CoA in the system. acetyl-CoA acetyltransferase;acetyl-CoA C-acetyltransferase;acetoacetyl-CoA beta-ketothiolase;acetoacetyl-CoA thiolase (EC 2.3.1.9), encoded by lp_0447.
Subsystem: polyhydroxybutanoate biosynthesis

- 2 acetyl-CoA <=> acetoacetyl-CoA + CoA in the system. acetyl-CoA acetyltransferase;acetyl-CoA C-acetyltransferase;acetoacetyl-CoA beta-ketothiolase;acetoacetyl-CoA thiolase (EC 2.3.1.9), encoded by lp_0447.
Subsystem: acetyl-CoA fermentation to butanoate II

- 2 acetyl-CoA <=> acetoacetyl-CoA + CoA in the system. acetyl-CoA acetyltransferase;acetyl-CoA C-acetyltransferase;acetoacetyl-CoA beta-ketothiolase;acetoacetyl-CoA thiolase (EC 2.3.1.9), encoded by lp_0447.
Subsystem: pyruvate fermentation to acetone

- 2 acetyl-CoA <=> acetoacetyl-CoA + CoA in the system. acetyl-CoA acetyltransferase;acetyl-CoA C-acetyltransferase;acetoacetyl-CoA beta-ketothiolase;acetoacetyl-CoA thiolase (EC 2.3.1.9), encoded by lp_0447.
Subsystem: pyruvate fermentation to butanoate

- 2 acetyl-CoA <=> acetoacetyl-CoA + CoA in the system. acetyl-CoA acetyltransferase;acetyl-CoA C-acetyltransferase;acetoacetyl-CoA beta-ketothiolase;acetoacetyl-CoA thiolase (EC 2.3.1.9), encoded by lp_0447.
Subsystem: ketolysis

- 2 acetyl-CoA <=> acetoacetyl-CoA + CoA in the system. acetyl-CoA acetyltransferase;acetyl-CoA C-acetyltransferase;acetoacetyl-CoA beta-ketothiolase;acetoacetyl-CoA thiolase (EC 2.3.1.9), encoded by lp_0447.
- acetoacetyl-CoA + acetyl-CoA + H2O <=> (S)-3-hydroxy-3-methylglutaryl-CoA + CoA + H+ in the system. hydroxymethylglutaryl-CoA synthase;hydroxymethyl glutaryl-CoA synthase;hydroxymethylglutaryl CoA synthase (EC 2.3.3.10), encoded by lp_2067.
Subsystem: ketogenesis

- 2 acetyl-CoA <=> acetoacetyl-CoA + CoA in the system. acetyl-CoA acetyltransferase;acetyl-CoA C-acetyltransferase;acetoacetyl-CoA beta-ketothiolase;acetoacetyl-CoA thiolase (EC 2.3.1.9), encoded by lp_0447.
Subsystem: acetoacetate degradation (to acetyl CoA)

- (R)-NADHX => (S)-NADHX in the system. NADHX epimerase (EC 5.1.99.6), encoded by lp_1320. PMID 21994945.
Subsystem: NADH repair

- NAD+ + Long-chain aldehyde + H2O => NADH + Higher fatty acid + 2 H+ in the system. straight chain fatty aldehyde dehydrogenase (EC 1.2.1.3), encoded by lp_0047. PMID 15644336.
Subsystem: fatty acid alpha-oxidation III

- acetaldehyde + NAD+ + H2O => acetate + NADH + 2 H+ in the system. acetaldehyde dehydrogenase (NAD+) (EC 1.2.1.3), encoded by lp_0047.
Subsystem: ethanol degradation III

- acetaldehyde + NAD+ + H2O => acetate + NADH + 2 H+ in the system. acetaldehyde dehydrogenase (NAD+) (EC 1.2.1.3), encoded by lp_0047.
Subsystem: hypotaurine degradation

- ethanol + hydrogen peroxide => acetaldehyde + 2 H2O in the system. ethanol peroxidase (EC 1.11.1.6), encoded by lp_3578.
- acetaldehyde + NAD+ + H2O => acetate + NADH + 2 H+ in the system. acetaldehyde dehydrogenase (NAD+) (EC 1.2.1.3), encoded by lp_0047.
Subsystem: ethanol degradation IV

- ethanol + NAD+ <=> acetaldehyde + NADH + H+ in the system. alcohol dehydrogenase;ethanol dehydrogenase;NAD-dependent alcohol dehydrogenase;ethanol:NAD+ oxidoreductase (EC 1.1.1.1), encoded by lp_3662.
- acetaldehyde + NAD+ + H2O => acetate + NADH + 2 H+ in the system. acetaldehyde dehydrogenase (NAD+) (EC 1.2.1.3), encoded by lp_0047.
Subsystem: ethanol degradation II

- ATP + CMP => ADP + CDP in the system. CMP kinase;cytidine monophosphate kinase (EC 2.7.4.14, 2.7.4.25), encoded by lp_1883.
- ATP + CDP => ADP + CTP in the system. CDP kinase (EC 2.7.4.6), encoded by lp_0242.
Subsystem: CMP phosphorylation

- 2-oxoglutaramate + H2O => 2-oxoglutarate + ammonium in the system. 2-oxoglutaramate amidase;2-ketoglutaramate amidase;2-oxoglutaramate omega-amidase (EC 3.5.1.111), encoded by lp_0433. PMID 21288482.
- 2-oxoglutaramate + L-methionine <=> 4-(methylthio)-2-oxobutanoate + L-glutamine in the system. 2-oxo-4-methylthiobutanoate-glutamine aminotransferase;2-oxo-4-methylthiobutanoate aminotransferase, encoded by lp_0339.
Subsystem: S-methyl-5-thio-alpha-D-ribose 1-phosphate degradation

- D-glyceraldehyde 3-phosphate + H+ + pyruvate => CO2 + 1-deoxy-D-xylulose 5-phosphate in the system. 1-deoxy-D-xylulose 5-phosphate synthase;1-deoxyxylulose-5-phosphate synthase;1-deoxy-D-xylulose-5-phosphate synthase (EC 2.2.1.7), encoded by lp_2610.
- isopentenyl diphosphate <=> dimethylallyl diphosphate in the system. isopentenyl pyrophosphate isomerase;isopentenyl diphosphate isomerase;IPP isomerase;isopentenyl-diphosphate delta-isomerase;isopentenyl-diphosphate Delta-isomerase (EC 5.3.3.2), encoded by lp_1732.
Subsystem: methylerythritol phosphate pathway I

- D-glyceraldehyde 3-phosphate + H+ + pyruvate => CO2 + 1-deoxy-D-xylulose 5-phosphate in the system. 1-deoxy-D-xylulose 5-phosphate synthase;1-deoxyxylulose-5-phosphate synthase;1-deoxy-D-xylulose-5-phosphate synthase (EC 2.2.1.7), encoded by lp_2610.
- isopentenyl diphosphate <=> dimethylallyl diphosphate in the system. isopentenyl pyrophosphate isomerase;isopentenyl diphosphate isomerase;IPP isomerase;isopentenyl-diphosphate delta-isomerase;isopentenyl-diphosphate Delta-isomerase (EC 5.3.3.2), encoded by lp_1732.
Subsystem: methylerythritol phosphate pathway II

- D-glyceraldehyde 3-phosphate + H+ + pyruvate => CO2 + 1-deoxy-D-xylulose 5-phosphate in the system. 1-deoxy-D-xylulose 5-phosphate synthase;1-deoxyxylulose-5-phosphate synthase;1-deoxy-D-xylulose-5-phosphate synthase (EC 2.2.1.7), encoded by lp_2610.
Subsystem: pyridoxal 5'-phosphate biosynthesis I

- hypoxanthine + 5-phospho-alpha-D-ribose 1-diphosphate => IMP + diphosphate in the system. hypoxanthine phosphoribosyltransferase;hypoxanthine (guanine) phosphoribosyltransferase (EC 2.4.2.8), encoded by lp_0546.
Subsystem: adenine and adenosine salvage III

- ETR-Quinones + sn-glycerol 3-phosphate => glycerone phosphate + ETR-Quinols in the system. glycerol-3-phosphate dehydrogenase (EC 1.1.5.3), encoded by lp_0371.
Subsystem: glycerophosphodiester degradation

- ATP + glycerol <=> ADP + sn-glycerol 3-phosphate + H+ in the system. glycerol kinase (EC 2.7.1.30), encoded by lp_0370 or lp_0834.
- ETR-Quinones + sn-glycerol 3-phosphate => glycerone phosphate + ETR-Quinols in the system. glycerol-3-phosphate dehydrogenase (EC 1.1.5.3), encoded by lp_0371.
Subsystem: glycerol degradation I

- ETR-Quinones + sn-glycerol 3-phosphate => glycerone phosphate + ETR-Quinols in the system. glycerol-3-phosphate dehydrogenase (EC 1.1.5.3), encoded by lp_0371.
Subsystem: glycerol-3-phosphate shuttle

- pyruvate + UQ + H2O => acetate + CO2 + UQH2 in the system. pyruvate oxidase (EC 1.2.5.1), encoded by lp_0849 or lp_0852 or lp_2629 or lp_3587 or lp_3589.
Subsystem: pyruvate to cytochrome bo oxidase electron transfer

- pyruvate + UQ + H2O => acetate + CO2 + UQH2 in the system. pyruvate oxidase (EC 1.2.5.1), encoded by lp_0849 or lp_0852 or lp_2629 or lp_3587 or lp_3589.
- oxygen + 2 UQH2 => 2 UQ + 2 H2O in the system. cytochrome bd-II terminal oxidase;cytochrome bd-I terminal oxidase (EC 1.10.3.14), encoded by lp_1125 or lp_1126.
Subsystem: pyruvate to cytochrome bd oxidase electron transfer

- nitrate + UQH2 => nitrite + UQ + H2O in the system. ubiquinol:nitrate oxidoreductase (EC 1.7.5.1), encoded by lp_1497 or lp_1498.
Subsystem: nitrate reduction VIIIb (dissimilatory)

- MQH2 + nitrate => Menaquinones + nitrite + H2O in the system. menaquinol:nitrate oxidoreductase;nitrate reductase (EC 1.7.5.1), encoded by lp_1497 or lp_1498 or lp_1500.
Subsystem: nitrate reduction IX (dissimilatory)

- MQH2 + nitrate => Menaquinones + nitrite + H2O in the system. menaquinol:nitrate oxidoreductase;nitrate reductase (EC 1.7.5.1), encoded by lp_1497 or lp_1498 or lp_1500.
Subsystem: nitrate reduction VIII (dissimilatory)

- MQH2 + nitrate => Menaquinones + nitrite + H2O in the system. menaquinol:nitrate oxidoreductase;nitrate reductase (EC 1.7.5.1), encoded by lp_1497 or lp_1498 or lp_1500.
Subsystem: nitrate reduction III (dissimilatory)

- oxygen + 2 UQH2 => 2 UQ + 2 H2O in the system. cytochrome bd-II terminal oxidase;cytochrome bd-I terminal oxidase (EC 1.10.3.14), encoded by lp_1125 or lp_1126.
Subsystem: NADH to cytochrome bd oxidase electron transfer II

- oxygen + 2 UQH2 => 2 UQ + 2 H2O in the system. cytochrome bd-II terminal oxidase;cytochrome bd-I terminal oxidase (EC 1.10.3.14), encoded by lp_1125 or lp_1126.
Subsystem: succinate to cytochrome bd oxidase electron transfer

- oxygen + 2 UQH2 => 2 UQ + 2 H2O in the system. cytochrome bd-II terminal oxidase;cytochrome bd-I terminal oxidase (EC 1.10.3.14), encoded by lp_1125 or lp_1126.
Subsystem: NADH to cytochrome bd oxidase electron transfer I

- imidazole-pyruvate + NADH + H+ => imidazole-lactate + NAD+ in the system. imidazole-lactate dehydrogenase, encoded by lp_0350. PMID 4360716.
Subsystem: L-histidine degradation V

- L-cysteine + -Cys- => L-alanine + C15812 in the system. cysteine desulfurase;L-cysteine:[protein cysteine] sulfurtransferase (EC 2.8.1.7), encoded by lp_2326.
Subsystem: L-alanine biosynthesis III

- NADP+ + pyridoxine <=> NADPH + H+ + pyridoxal in the system. pyridoxal reductase;pyridoxine 4-dehydrogenase/pyridoxal reductase (EC 1.1.1.65), encoded by lp_0137.
Subsystem: pyridoxal 5'-phosphate salvage II (plants)

- glycerone phosphate + NADH-P-OR-NOP + H+ => sn-glycerol 3-phosphate + NAD(P)+ in the system. glycerol-3-phosphate dehydrogenase (EC 1.1.1.94), encoded by lp_0756.
- CTP + 1-acyl-2-hexadecenoyl-sn-glycero-3-phosphate + H+ => CDP-DAG + diphosphate in the system. phosphatidate cytidylyltransferase;CDP-diacylglycerol synthase;CTP:phosphatidate cytidyltransferase (EC 2.7.7.41), encoded by lp_2050.
Subsystem: CDP-diacylglycerol biosynthesis I

- Aldehydes + NAD+ + H2O => Carboxylates + NADH + 2 H+ in the system. aldehyde dehydrogenase;4-trimethylaminobutyraldehyde dehydrogenase;aldehyde:NAD+ oxidoreductase (EC 1.2.1.3), encoded by lp_0047.
Subsystem: NAD/NADP-NADH/NADPH mitochondrial interconversion (yeast)

- ATP + alpha-D-glucopyranose 1-phosphate + H+ => ADP-alpha-D-glucose + diphosphate in the system. ADP-glucose pyrophosphorylase;glucose-1-phosphate adenylyltransferase (EC 2.7.7.27), encoded by lp_0021.
- alpha-D-glucopyranose 1-phosphate <=> D-glucose-6-phosphate in the system. alpha-phosphoglucomutase (EC 5.4.2.2), encoded by lp_0764.
Subsystem: glycogen biosynthesis I (from ADP-D-Glucose)

- 3,4-dihydroxyphenylacetaldehyde + NAD+ + H2O => 3,4-dihydroxyphenylacetate + NADH + 2 H+ in the system. 3,4-dihydroxyphenylacetaldehyde dehydrogenase (EC 1.2.1.3), encoded by lp_0047.
Subsystem: aromatic biogenic amine degradation (bacteria)

- 3,4-dihydroxyphenylacetaldehyde + NAD+ + H2O => 3,4-dihydroxyphenylacetate + NADH + 2 H+ in the system. 3,4-dihydroxyphenylacetaldehyde dehydrogenase (EC 1.2.1.3), encoded by lp_0047.
Subsystem: dopamine degradation

- ATP + GLN-tRNAs + L-glutamate => AMP + L-glutamyl-tRNAGln + diphosphate in the system. glutamyl-tRNAGln synthetase (EC 6.1.1.24), encoded by lp_0609.
- ATP + L-glutamine + L-glutamyl-tRNAGln + H2O => ADP + Charged-GLN-tRNAs + L-glutamate + H+ + phosphate in the system. glutamyl-tRNA(Gln) amidotransferase;glutamyl-tRNAGln amidotransferase;aspartyl-tRNAAsn amidotransferase (EC 6.3.5.7), encoded by lp_1148 or lp_1149.
Subsystem: glutaminyl-tRNAgln biosynthesis via transamidation

- L-arogenate + NADP+ => CO2 + NADPH + L-tyrosine in the system. arogenate dehydrogenase (EC 1.3.1.78), encoded by lp_2034.
Subsystem: L-tyrosine biosynthesis II

- D-glyceraldehyde 3-phosphate <=> glycerone phosphate in the system. triosephosphate isomerase;triose-phosphate isomerase;D-glyceraldehyde-3-phosphate aldose-ketose-isomerase;triose phosphate isomerase (EC 5.3.1.1), encoded by lp_0791.
Subsystem: sucrose degradation V (sucrose alpha-glucosidase)

- acetaldehyde + CoA + NAD+ <=> acetyl-CoA + NADH + H+ in the system. acetaldehyde dehydrogenase;acetaldehyde dehydrogenase (acetylating);acylating aldehyde dehydrogenase;acetaldehyde dehydrogenase (acylating) (EC 1.2.1.10), encoded by lp_3662.
Subsystem: triethylamine degradation

- acetaldehyde + CoA + NAD+ <=> acetyl-CoA + NADH + H+ in the system. acetaldehyde dehydrogenase;acetaldehyde dehydrogenase (acetylating);acylating aldehyde dehydrogenase;acetaldehyde dehydrogenase (acylating) (EC 1.2.1.10), encoded by lp_3662.
Subsystem: 2-oxopentenoate degradation

- ethanol + NAD+ <=> acetaldehyde + NADH + H+ in the system. alcohol dehydrogenase;ethanol dehydrogenase;NAD-dependent alcohol dehydrogenase;ethanol:NAD+ oxidoreductase (EC 1.1.1.1), encoded by lp_3662.
- acetaldehyde + CoA + NAD+ <=> acetyl-CoA + NADH + H+ in the system. acetaldehyde dehydrogenase;acetaldehyde dehydrogenase (acetylating);acylating aldehyde dehydrogenase;acetaldehyde dehydrogenase (acylating) (EC 1.2.1.10), encoded by lp_3662.
Subsystem: pyruvate fermentation to ethanol III